Valine, leucine, and isoleucine metabolism in Salmonella enterica subsp enterica serovar Heidelberg str 41563
Subsystem of AGORA2 Salmonella enterica subsp enterica serovar Heidelberg str 41563, a genome-scale metabolic model of Salmonella enterica subsp enterica serovar Heidelberg str 41563, version 2.01. It holds 35 reactions and 41 genes.

reaction | equation | compartment | EC | gene rule | PMID
ACOADH2: acyl-CoA dehydrogenase (Isobutiryl-CoA) | 2 isobutyryl-CoA(4-) + O2 => 2 2-Methylprop-2-enoyl-CoA + 2 H2O | cytosol | 1.3.8.1 | SEEH1563_RS33250 | -
IBCOAMPO: 2-Methylpropanoyl-coa[c]:(acceptor) 2,3-oxidoreductase | FAD + isobutyryl-CoA(4-) <=> 2-Methylprop-2-enoyl-CoA + FADH2 | cytosol | 1.3.8.1, 1.3.8.7, 1.3.99.12 | SEEH1563_RS48030 | -
AHCVL: L-2-aminohexanedioate:L-cysteine:L-valine ligase (AMP-forming, valine-inverting) | L-2-aminoadipate(1-) + 3 ATP + L-cysteine + H2O + L-valine <=> 3 AMP + delta(L-2-Aminoadipyl)-L-cysteinyl-D-valine + 3 H+ + 3 Diphosphate | cytosol | - | WP_000105382.1 | -
ALAM: (2S)-alpha-Leucine 2,3-aminomutase | L-leucine <=> (3R)-beta-Leucine | cytosol | - | SEEH1563_RS36290 | -
DHAD1: dihydroxy-acid dehydratase (2,3-dihydroxy-3-methylbutanoate) | (R)-2,3-Dihydroxy-3-methylbutanoate => 3-methyl-2-oxobutanoate + H2O | cytosol | 4.2.1.9 | 1124941.3.1467.peg or 1124941.3.3000.peg | -
3MOBS: 3-methyl-2-oxobutanoate synthase | 3-Carboxy-3-hydroxy-4-methylpentanoate + CoA + H+ <=> 3-methyl-2-oxobutanoate + Acetyl-CoA + H2O | cytosol | 2.3.3.13, 4.1.3.12 | 1124941.3.4258.peg | -
VALTA: Valine Transaminase | 2-Oxoglutarate + L-valine <=> 3-methyl-2-oxobutanoate + L-glutamate | cytosol | 2.6.1.42, 2.6.1.6 | 1124941.3.1468_18.peg | -
VPAMTr: Valine-pyruvate aminotransferase, reversible | Pyruvate + L-valine <=> 3-methyl-2-oxobutanoate + L-alanine | cytosol | 2.6.1.66 | 1124941.3.3147.peg | -
ILETA: Isoleucine Transaminase | 2-Oxoglutarate + L-isoleucine <=> 3-methyl-2-oxopentanoate + L-glutamate | cytosol | 2.6.1.42 | 1124941.3.1468_18.peg | -
OIVD3: 2-oxoisovalerate dehydrogenase (acylating; 3-methyl-2-oxopentanoate) | 3-methyl-2-oxopentanoate + CoA + NAD+ => 2-methylbutanoyl-CoA(4-) + CO2 + NADH | cytosol | 1.2.1.25 | - | -
2MECOAOX: (S)-2-methylbutanoyl-coa[c]:acceptor 2,3-oxidoreductase | 2-methylbutanoyl-CoA(4-) + FAD <=> 2-methylcrotonoyl-CoA(4-) + FADH2 | cytosol | 1.3.8.1, 1.3.8.7, 1.3.99.12 | SEEH1563_RS48030 | -
ACOAD20: (S)-2-methylbutanoyl-CoA:oxygen 2,3-oxidoreductase | 2 2-methylbutanoyl-CoA(4-) + O2 => 2 2-methylcrotonoyl-CoA(4-) + 2 H2O | cytosol | 1.3.8.1 | SEEH1563_RS33250 | -
LEUTA: Leucine Transaminase | 2-Oxoglutarate + L-leucine <=> 4-methyl-2-oxopentanoate + L-glutamate | cytosol | 2.6.1.42, 2.6.1.6, 2.6.1.67 | 1124941.3.1468_18.peg | -
OIVD1r: 2-oxoisovalerate dehydrogenase (acylating; 4-methyl-2-oxopentaoate) | 4-methyl-2-oxopentanoate + CoA + NAD+ <=> CO2 + Isovaleryl-CoA + NADH | cytosol | 1.2.1.25 | - | -
HIBD: 3 hydroxyisobutyrate dehydrogenase | 3-hydroxy-2-methylpropanoate + NAD+ => 2-methyl-3-oxopropanoate + H+ + NADH | cytosol | 1.1.1.31 | WP_000206958.1 or (SEEH1563_RS31710 or SEEH1563_RS31360) or WP_000206958.1 | -
IPMD2: (2R,3S)-3-methylmalate:NAD+ oxidoreductase | D-erythro-3-Methylmalate + NAD+ => 2-Oxobutanoate + CO2 + NADH | cytosol | - | 1124941.3.4259.peg | -
ACHBPL: (S)-2-Aceto-2-hydroxybutanoate pyruvate-lyase (carboxylating) | 2-Oxobutanoate + Hydroxy ethyl Thiamin diphosphate <=> (S)-2-Aceto-2-hydroxybutanoate + Thiamine diphosphate | cytosol | 2.2.1.6 | 1124941.3.1469_7.peg or 1124941.3.1470_6.peg or 1124941.3.3303_7.peg or 1124941.3.3304_6.peg or 1124941.3.4254_7.peg or 1124941.3.4255_6.peg | -
2AHBUTI: (S)-2-Aceto-2-hydroxybutanoate isomerase | (S)-2-Aceto-2-hydroxybutanoate <=> (R)-3-Hydroxy-3-methyl-2-oxopentanoate | cytosol | 1.1.1.86, 5.4.99.3 | (SEEH1563_RS32050 or WP_000024932.1) or (WP_000024932.1 or SEEH1563_RS32050) | -
23DHMPO: (R)-2,3-Dihydroxy-3-methylpentanoate:NADP+ oxidoreductase | (R)-2,3-Dihydroxy-3-methylpentanoate + NADP+ <=> (R)-3-Hydroxy-3-methyl-2-oxopentanoate + H+ + NADPH | cytosol | 1.1.1.86 | (SEEH1563_RS32050 or WP_000024932.1) or (WP_000024932.1 or SEEH1563_RS32050) | -
KARA2: ketol-acid reductoisomerase (2-Acetolactate) | (S)-2-Aceto-2-hydroxybutanoate + H+ + NADPH <=> (R)-2,3-Dihydroxy-3-methylpentanoate + NADP+ | cytosol | 1.1.1.86 | 1124941.3.1462.peg | -
DHAD2: Dihydroxy-acid dehydratase (2,3-dihydroxy-3-methylpentanoate) | (R)-2,3-Dihydroxy-3-methylpentanoate => 3-methyl-2-oxopentanoate + H2O | cytosol | 4.2.1.9 | 1124941.3.1467.peg or 1124941.3.3000.peg | -
ACLS_a: pyruvatethiamin diphosphate acetaldehydetransferase | H+ + Pyruvate + Thiamine diphosphate => CO2 + Hydroxy ethyl Thiamin diphosphate | cytosol | 2.2.1.6 | SEEH1563_RS29300 or ((SEEH1563_RS32090 or SEEH1563_RS44940 or SEEH1563_RS40620) and (WP_001563086.1 or SEEH1563_RS32085 or SEEH1563_RS40615 or SEEH1563_RS44935)) or SEEH1563_RS44755 or WP_000168439.1 or SEEH1563_RS29300 | -
ACLS_b: 2-Acetolactate pyruvate-lyase (carboxylating) | (S)-2-Acetolactate + Thiamine diphosphate <=> Hydroxy ethyl Thiamin diphosphate + Pyruvate | cytosol | 2.2.1.6 | 1124941.3.1469_7.peg or 1124941.3.1470_6.peg or 1124941.3.3303_7.peg or 1124941.3.3304_6.peg or 1124941.3.4254_7.peg or 1124941.3.4255_6.peg | -
ACLS: acetolactate synthase | H+ + 2 Pyruvate => (S)-2-Acetolactate + CO2 | cytosol | 2.2.1.6 | WP_000168439.1 | -
ALACI: (S)-2-Acetolactate isomerase | (S)-2-Acetolactate <=> 2-Oxo-3-hydroxyisovalerate | cytosol | 5.4.99.3, 1.1.1.86 | 1124941.3.1462.peg | -
KARA3: ketol-acid reductoisomerase (2,3-dihydroxy-3-methylbutanoate) | (R)-2,3-Dihydroxy-3-methylbutanoate + NADP+ <=> 2-Oxo-3-hydroxyisovalerate + H+ + NADPH | cytosol | 1.1.1.86 | 1124941.3.1462.peg | -
KARA1: ketol-acid reductoisomerase (2,3-dihydroxy-3-methylbutanoate) | (R)-2,3-Dihydroxy-3-methylbutanoate + NADP+ <=> (S)-2-Acetolactate + H+ + NADPH | cytosol | 1.1.1.86 | 1124941.3.1462.peg | -
LPAMS: Lipoamide synthase | S-Acetyldihydrolipoamide + Thiamine diphosphate => Hydroxy ethyl Thiamin diphosphate + lipoamide | cytosol | 1.2.4.1 | SEEH1563_RS44755 | -
IPMDr: 3-isopropylmalate dehydrogenase (EC 1.1.1.85) | 3-Carboxy-2-hydroxy-4-methylpentanoate + NAD+ <=> 3-Carboxy-4-methyl-2-oxopentanoate + H+ + NADH | cytosol | 1.1.1.85 | 1124941.3.4259.peg | -
OMCDC: 2-Oxo-4-methyl-3-carboxypentanoate decarboxylation | 3-Carboxy-4-methyl-2-oxopentanoate + H+ => 4-methyl-2-oxopentanoate + CO2 | cytosol | 1.1.1.85 | - | -
IPPMIa: 3-isopropylmalate dehydratase | 3-Carboxy-2-hydroxy-4-methylpentanoate <=> 2-Isopropylmaleate + H2O | cytosol | 4.2.1.33 | 1124941.3.1781_15.peg or 1124941.3.1782_16.peg or 1124941.3.4260_15.peg or 1124941.3.4261_16.peg | -
IPPMIb: 2-isopropylmalate hydratase | 2-Isopropylmaleate + H2O <=> 3-Carboxy-3-hydroxy-4-methylpentanoate | cytosol | 4.2.1.33 | 1124941.3.1781_15.peg or 1124941.3.1782_16.peg or 1124941.3.4260_15.peg or 1124941.3.4261_16.peg | -
MACCOAT: 2-Methylacetyl-CoA thiolase | 2-methylacetoacetyl-CoA(4-) + CoA => Acetyl-CoA + Propanoyl-CoA | cytosol | 2.3.1.16 | WP_000438778.1 or SEEH1563_RS31715 or SEEH1563_RS31355 or WP_001248122.1 | -
MMCOAHL: (2R,3S)-2-methylmalyl-CoA hydro-lyase (2-methylfumaryl-CoA-forming) | L-erythro-3-Methylmalyl-CoA <=> H2O + H+ + Mesaconyl-CoA | cytosol | - | SEEH1563_RS31360 or SEEH1563_RS31710 | -
MMSAD2: methylmalonate-semialdehyde dehydrogenase (propanol) | CoA + NAD+ + Propanal => H+ + NADH + Propanoyl-CoA | cytosol | 1.2.1.27 | SEEH1563_RS37970 | -

Genes: SEEH1563_RS32050, WP_000024932.1, SEEH1563_RS48030, 1124941.3.4258.peg, 1124941.3.1469_7.peg, 1124941.3.1470_6.peg, 1124941.3.3303_7.peg, 1124941.3.3304_6.peg, 1124941.3.4254_7.peg, 1124941.3.4255_6.peg, WP_000168439.1, SEEH1563_RS29300, SEEH1563_RS32090, SEEH1563_RS44940, SEEH1563_RS40620, WP_001563086.1, SEEH1563_RS32085, SEEH1563_RS40615, SEEH1563_RS44935, SEEH1563_RS44755, SEEH1563_RS33250, WP_000105382.1, 1124941.3.1462.peg, SEEH1563_RS36290, 1124941.3.1467.peg, 1124941.3.3000.peg, WP_000206958.1, SEEH1563_RS31710, SEEH1563_RS31360, 1124941.3.1468_18.peg, 1124941.3.4259.peg, 1124941.3.1781_15.peg, 1124941.3.1782_16.peg, 1124941.3.4260_15.peg, 1124941.3.4261_16.peg, WP_000438778.1, SEEH1563_RS31715, SEEH1563_RS31355, WP_001248122.1, SEEH1563_RS37970, 1124941.3.3147.peg